A KEGG organism pathway
Organism: Cellvibrio sp. KY-YJ-3 (Prokaryotes > Bacteria > other Gammaproteobacteria > Cellvibrio)
Genes are placed on KEGG's reference pathway by orthology. The organism may not use every step.

[Reaction sequence 1 (genes listed for only part of it)]
Step 1: Chorismate <=> 4-Hydroxybenzoate. 4-Hydroxybenzoate + Pyruvate <=> Chorismate (R01302, EC 4.1.3.40). Catalysed by chorismate lyase: D0B88_04510; chorismate lyase / 3-hydroxybenzoate synthase: D0B88_05945.
Step 2: 4-Hydroxybenzoate + all-trans-Polyprenyl diphosphate => 4-Hydroxy-3-polyprenylbenzoate. all-trans-Polyprenyl diphosphate + 4-Hydroxybenzoate <=> 4-Hydroxy-3-polyprenylbenzoate + Diphosphate (R05000, EC 2.5.1.39). Catalysed by 4-hydroxybenzoate polyprenyltransferase: D0B88_04505.
Step 3: 4-Hydroxy-3-polyprenylbenzoate => 2-Polyprenylphenol. 2-Polyprenylphenol + CO2 <=> 4-Hydroxy-3-polyprenylbenzoate (R04985, EC 4.1.1.98). Catalysed by 4-hydroxy-3-polyprenylbenzoate decarboxylase: D0B88_06040; flavin prenyltransferase: D0B88_18080.
Step 4: 2-Polyprenylphenol => 2-Polyprenyl-6-hydroxyphenol. 2-Polyprenylphenol + NADPH + H+ + Oxygen <=> 2-Polyprenyl-6-hydroxyphenol + NADP+ + H2O (R08768, EC 1.14.13.240). Catalysed by 2-polyprenylphenol 6-hydroxylase: D0B88_05490.
Step 5: 2-Polyprenyl-6-hydroxyphenol => 2-Polyprenyl-6-methoxyphenol. 2-Polyprenyl-6-hydroxyphenol + S-Adenosyl-L-methionine <=> 2-Polyprenyl-6-methoxyphenol + S-Adenosyl-L-homocysteine (R08769, EC 2.1.1.222). Catalysed by 2-polyprenyl-6-hydroxyphenyl methylase / 3-demethylubiquinone-9 3-methyltransferase: ubiG (D0B88_12655).
Step 6: 2-Polyprenyl-6-methoxyphenol => 2-Methoxy-6-all-trans-polyprenyl-1,4-benzoquinol. Reaction R12658. No gene is listed for this step.
Step 7: 2-Methoxy-6-all-trans-polyprenyl-1,4-benzoquinol => 5-Methoxy-2-methyl-3-(all-trans-polyprenyl)benzene-1,4-diol. S-Adenosyl-L-methionine + 2-Methoxy-6-all-trans-polyprenyl-1,4-benzoquinol <=> S-Adenosyl-L-homocysteine + 5-Methoxy-2-methyl-3-(all-trans-polyprenyl)benzene-1,4-diol (R09737, EC 2.1.1.201). Catalysed by demethylmenaquinone methyltransferase / 2-methoxy-6-polyprenyl-1,4-benzoquinol methylase: ubiE (D0B88_05245).
Step 8: 5-Methoxy-2-methyl-3-(all-trans-polyprenyl)benzene-1,4-diol => 3-Demethylubiquinol. 5-Methoxy-2-methyl-3-(all-trans-polyprenyl)benzene-1,4-diol + Reduced acceptor + Oxygen <=> 3-Demethylubiquinol + Acceptor + H2O (R12067, EC 1.14.99.60). Catalysed by 3-demethoxyubiquinol 3-hydroxylase: coq7 (D0B88_17085).
Step 9: 3-Demethylubiquinol => Ubiquinol. S-Adenosyl-L-methionine + 3-Demethylubiquinol <=> S-Adenosyl-L-homocysteine + Ubiquinol (R12657, EC 2.1.1.64). Catalysed by 2-polyprenyl-6-hydroxyphenyl methylase / 3-demethylubiquinone-9 3-methyltransferase: ubiG.

[Further reactions]
- 1,4-Dihydroxy-2-naphthoyl-CoA => 1,4-Dihydroxy-2-naphthoate. 1,4-Dihydroxy-2-naphthoyl-CoA + H2O <=> 1,4-Dihydroxy-2-naphthoate + CoA (R07262, EC 3.1.2.28). Catalysed by 1,4-dihydroxy-2-naphthoyl-CoA hydrolase: D0B88_16470.
- Demethylmenaquinol => Menaquinol. Demethylmenaquinol + S-Adenosyl-L-methionine <=> Menaquinol + S-Adenosyl-L-homocysteine (R09736, EC 2.1.1.163). Catalysed by demethylmenaquinone methyltransferase / 2-methoxy-6-polyprenyl-1,4-benzoquinol methylase: ubiE.
- Phylloquinone => Phylloquinol. Phylloquinone + NADH + H+ <=> Phylloquinol + NAD+ (R03816, EC 1.6.5.2). Catalysed by NAD(P)H dehydrogenase (quinone): D0B88_10965; NAD(P)H dehydrogenase (quinone): D0B88_00130.
- Links 2-Polyprenyl-3-methyl-6-methoxy-1,4-benzoquinone and 2-Polyprenyl-3-methyl-5-hydroxy-6-methoxy-1,4-benzoquinone. 2-Polyprenyl-3-methyl-6-methoxy-1,4-benzoquinone + Reduced acceptor + Oxygen <=> 2-Polyprenyl-3-methyl-5-hydroxy-6-methoxy-1,4-benzoquinone + Acceptor + H2O (R08775, EC 1.14.13.-). Catalysed by 3-demethoxyubiquinol 3-hydroxylase: coq7.
- Menaquinone => Menaquinol. Menaquinone + H+ + NADH <=> Menaquinol + NAD+ (R02964, EC 1.6.5.2). Catalysed by NAD(P)H dehydrogenase (quinone): D0B88_10965; NAD(P)H dehydrogenase (quinone): D0B88_00130.
- 2-Polyprenyl-6-methoxy-1,4-benzoquinone + S-Adenosyl-L-methionine <=> 2-Polyprenyl-3-methyl-6-methoxy-1,4-benzoquinone + S-Adenosyl-L-homocysteine (R08774). Catalysed by demethylmenaquinone methyltransferase / 2-methoxy-6-polyprenyl-1,4-benzoquinol methylase: ubiE.

The pathway described above: Ubiquinone and other terpenoid-quinone biosynthesis - Cellvibrio sp. KY-YJ-3
KEGG pathway cek00130
Class: Metabolism > Metabolism of cofactors and vitamins
